AGORA2 Helicobacter pylori Hp M6, a genome-scale metabolic model of Helicobacter pylori Hp M6: subsystems with one or two reactions
Reactions are grouped by the subsystem they have in other AGORA2 strains.

Ascorbate and aldarate metabolism
- 2-Dehydro-3-deoxy-L-pentonate → 2,5-Dioxopentanoate + H2O in the cytoplasm. 2-Dehydro-3-deoxy-L-arabinonate hydro-lyase (EC 4.2.1.43), encoded by AYS15_RS01715 or WP_000659892.1.
- L-gulono-1,4-lactone + H2O ⇌ L-gulonate + H+ in the cytoplasm. L-Gulono-1,4-lactone lactonohydrolase, encoded by WP_000174026.1.

Benzoate degradation
- 2-Hydroxymuconate ⇌ 4-Oxalocrotonate in the cytoplasm. 4-oxalocrotonate tautomerase (EC 5.3.2.6), encoded by AYS15_RS05935.

Butanoate metabolism
- 2-Oxoglutarate + H+ + NADH ⇌ 2-hydroxyglutarate + NAD+ in the cytoplasm. 2-hydroxyglutarate dehydrogenase (EC 1.1.99.2), encoded by AYS15_RS01970 or WP_000285087.1.

Zeatin biosynthesis
- ATP + Dimethylallyl diphosphate + H+ ⇌ Isopentenyladenosine-5-triphosphate + Diphosphate in the cytoplasm. 2-Isopentenyl-diphosphate:ATP delta2-isopentenyltransferase, encoded by WP_000636105.1 or AYS15_RS07110.
- ADP + Dimethylallyl diphosphate + H+ ⇌ Isopnetenyladenosine-5-diphosphate + Diphosphate in the cytoplasm. 2-Isopentenyl-diphosphate:ADP delta2-isopentenyltransferase, encoded by AYS15_RS07110 or WP_000636105.1.

Carbon fixation pathways in prokaryotes
- 3-hydroxypropanoyl-CoA(4-) ⇌ H2O + acryloyl-CoA(4-) in the cytoplasm. 3-Hydroxypropionyl-CoA hydro-lyase, encoded by AYS15_RS00035 or WP_001124019.1.

Aminobenzoate degradation
- 4-hydroxybenzoate + H+ ⇌ CO2 + Phenol in the cytoplasm. 4 hydroxybenzoate carboxy lyase phenol forming, encoded by WP_000226171.1.
- Benzamide + H2O → benzoate + Ammonium in the cytoplasm. Acylamide aminohydrolase (EC 3.5.1.4), encoded by AYS15_RS02920.

Plant polysaccharide degradation
- Apigenin 7-O-beta-D-glucoside + UDP-apiose ⇌ Apigenin 7-O-[beta-D-apiosyl-(1->2)-beta-D-glucoside] + H+ + UDP in the cytoplasm. UDP-apiose:apigenin 7-O-beta-D-glucoside 2-O-beta-D-apiofuranosyltransferase, encoded by AYS15_RS02855.

Steroid metabolism
- Acetyl-CoA + cortisol ⇌ CoA + Hydrocortisone acetate in the cytoplasm. Acetyl-CoA:cortisol O-acetyltransferase, encoded by WP_000886309.1.

Nucleotide salvage pathway
- Adenine + 5-Phospho-alpha-D-ribose 1-diphosphate → AMP + Diphosphate in the cytoplasm. Adenine Phosphoribosyltransferase (EC 2.4.2.7, 2.4.2.8), encoded by WP_001006098.1 or AYS15_RS04180.
- Guanine + 5-Phospho-alpha-D-ribose 1-diphosphate → GMP + Diphosphate in the cytoplasm. Guanine Phosphoribosyltransferase (EC 2.4.2.22, 2.4.2.7, 2.4.2.8), encoded by AYS15_RS04990.

Atrazine degradation
- Biuret + H2O ⇌ Allophanate + Ammonium in the cytoplasm. biuret amidohydrolase, encoded by AYS15_RS05290 or WP_001185853.1.
- Biuret + H2O + H+ ⇌ CO2 + Ammonium + Urea in the cytoplasm. Biuret amidohydrolase, encoded by AYS15_RS05290 or WP_001185853.1.

Transport, extracellular
- Benzamide [extracellular] ⇌ Benzamide [periplasm]. Benzamide diffusion extracellular to periplasm, no gene assigned.

C5-branched dibasic acid metabolism
- (3S)-Citryl-CoA ⇌ Acetyl-CoA + H+ + Oxaloacetate in the cytoplasm. (3S)-citryl-CoA oxaloacetate-lyase (acetyl-CoA-forming), encoded by WP_000208866.1 or AYS15_RS02915.

Oxidative phosphorylation
- 2 Ferrocytochrome C + Hydrogen peroxide + 2 H+ → 2 Ferricytochrome c + 2 H2O in the cytoplasm. Cytochrome c peroxidase (EC 1.11.1.5), encoded by WP_000881264.1.
- H2O + Diphosphate → H+ + 2 phosphate in the cytoplasm. Inorganic Diphosphatase (EC 3.6.1.1), encoded by AYS15_RS04425 or WP_001047386.1.

Squalene and cholesterol synthesis
- (R)-5-Diphosphomevalonate + ATP → ADP + CO2 + Isopentenyl diphosphate + phosphate in the cytoplasm. Diphosphomevalonate Decarboxylase, Cytosol, encoded by WP_001879169.1.
- Farnesyl diphosphate ⇌ alpha-Farnesene + Diphosphate in the cytoplasm. (2E,6E)-farnesyl-diphosphate diphosphate-lyase(alpha-farnesene-forming), encoded by WP_001094018.1 or AYS15_RS04655.

tRNA Charging
- L-Glutamyl-tRNA(Glu) + H+ + NADPH → L-Glutamate 1-semialdehyde + NADP+ + tRNA (Glu) in the cytoplasm. glutamyl-tRNA reductase (EC 1.2.1.70), encoded by WP_000418394.1 or AYS15_RS02645.
- ATP + L-glutamate + tRNA (Glu) → AMP + L-Glutamyl-tRNA(Glu) + Diphosphate in the cytoplasm. Glutamyl-tRNA synthetase (EC 6.1.1.17), encoded by AYS15_RS03690.

Glyoxylate and dicarboxylate metabolism
- glycolate + O2 → glyoxylate + Hydrogen peroxide in the cytoplasm. Glycolate oxidase (EC 1.1.3.15), encoded by AYS15_RS03860.
- O2 + (S)-2-Hydroxy acid ⇌ 2-Oxocarboxylate + Hydrogen peroxide in the cytoplasm. (S)-2-Hydroxy-acid:oxygen 2-oxidoreductase, encoded by AYS15_RS03860.

Geraniol degradation
- H2O + NAD+ + trans-Citral ⇌ Geranic acid + 2 H+ + NADH in the cytoplasm. geranial:NAD+ oxidoreductase, encoded by WP_000860875.1 or AYS15_RS06880.

Sphingolipid metabolism
- H2O + sphingomyelin betaine → choline phosphate(1-) + N-acylsphingosine + H+ in the cytoplasm. Sphingomyelin Phosphodiesterase (EC 3.1.4.12), encoded by WP_000733546.1 or AYS15_RS02010.

Selenoamino acid metabolism
- H2O + selenomethionine ⇌ 2-Oxobutanoate + Methaneselenol + Ammonium in the cytoplasm. Cystathionine Gamma-Lyase (EC 4.4.1.1), encoded by 992122.3.416.peg.
- Selenohomocysteine + L-serine → H2O + Selenocystathionine in the cytoplasm. Selanocystathionine Beta-Synthase (EC 4.2.1.22), encoded by AYS15_RS02025.

Histidine metabolism
- H2O + Indole-3-acetamide → indole-3-acetate + Ammonium in the cytoplasm. iad[c] amidohydrolase (EC 3.5.1.4), encoded by AYS15_RS02920.
- 4-Imidazolone-5-propanoate + H2O → N-Formimidoyl-L-glutamate + H+ in the cytoplasm. Imidazolonepropionase (EC 3.5.2.7), encoded by WP_000604480.1 or AYS15_RS01125.

Taurine and hypotaurine metabolism
- L-cysteate(1-) + H+ → CO2 + Taurine in the cytoplasm. 3-Sulfoalanine Carboxy-Lyase (EC 4.1.1.15, 4.1.1.29), encoded by AYS15_RS00405 or WP_001158533.1.
- L-arginine + Taurine ⇌ Ornithine + Taurocyamine in the cytoplasm. L-arginine:taurine amidinotransferase, encoded by WP_001155081.1 or AYS15_RS00875.

Histone phosphorylation
- Protein serine ⇌ [Protein]-D-serine in the cytoplasm. [Protein]-L-serine epimerase, encoded by WP_000690370.1 or AYS15_RS04070.
- ATP + Protein histidine → ADP + H+ + Protein N-pros-phosphohistidine in the cytoplasm. ATP:protein-L-histidine N(pi)-phosphotransferase, encoded by AYS15_RS05840 or WP_000404801.1.

Limonene and pinene degradation
- cis-2-Methyl-5-isopropylhexa-2,5-dienal + H2O + NAD+ ⇌ cis-2-Methyl-5-isopropylhexa-2,5-dienoic acid + 2 H+ + NADH in the cytoplasm. cis-2-Methyl-5-isopropylhexa-2,5-dienal dehydrogenase, encoded by AYS15_RS06880 or WP_000860875.1.
- H2O + NAD+ + trans-2-Methyl-5-isopropylhexa-2,5-dienal ⇌ 2 H+ + NADH + trans-2-Methyl-5-isopropylhexa-2,5-dienoic acid in the cytoplasm. trans-2-Methyl-5-isopropylhexa-2,5-dienal dehydrogenase, encoded by AYS15_RS06880 or WP_000860875.1.

Naphthalene degradation
- 2-Methylnaphthalene + Fumarate → Naphthyl-2-methyl-succinic acid in the cytoplasm. Spore photoproduct lyase (EC 4.1.99.-), encoded by WP_000603412.1.

Cyanoamino acid metabolism
- (Z)-Phenylacetaldehyde oxime ⇌ Benzyl cyanide + H2O in the cytoplasm. (Z)-phenylacetaldehyde-oxime hydro-lyase, encoded by AYS15_RS06015 or WP_000918012.1.

Starch and sucrose metabolism
- 2 Sucrose ⇌ 1F-beta-D-Fructosylsucrose + D-glucose in the cytoplasm. Sucrose:sucrose 1F-beta-D-fructosyltransferase, encoded by WP_000559397.1.

Isoquinoline alkaloid biosynthesis
- S-Adenosyl-L-methionine + Phospholipid olefinic fatty acid ⇌ S-Adenosyl-L-homocysteine + H+ + Phospholipid methylene fatty acid in the cytoplasm. S-Adenosyl-L-methionine:unsaturated-phospholipid methyltransferase, encoded by AYS15_RS00815.

Others
- H2O + Peptide-L-methionine + Oxidized thioredoxin ⇌ Peptide-L-methionine (R)-S-oxide + Reduced thioredoxin in the cytoplasm. Peptide-methionine thioredoxin-disulfide S-oxidoreductase, encoded by AYS15_RS02570 or WP_000699030.1.

Unassigned
- Isocitrate + NADP+ ⇌ oxalatosuccinate(3-) + H+ + NADPH in the cytoplasm. Isocitrate:NADP+ Oxidoreductase (Decarboxylating) Ec:1.1.1.42, encoded by AYS15_RS01635.
- oxalatosuccinate(3-) + H+ → 2-Oxoglutarate + CO2 in the cytoplasm. Oxalosuccinate:NADP+ Oxidoreductase (Decarboxylating) Ec:1.1.1.42, encoded by AYS15_RS01635.

CoA catabolism
- N-[(R)-pantothenoyl]-L-cysteinate + ATP ⇌ N-((R)-4-Phosphopantothenoyl)-L-cysteine + ADP + H+ in the cytoplasm. ATP:Pantothenate 4-Phosphotransferase (EC 2.7.1.33), encoded by WP_033590622.1.

Bile acid synthesis
- NAD+ + 5beta-cholestane-3alpha,7alpha,26-triol ⇌ H+ + NADH + 3alpha,7alpha-dihydroxy-5beta-cholestan-26-al in the cytoplasm. Alcohol Dehydrogenase Bile Acid Biosynthesis, encoded by AYS15_RS01135 or AYS15_RS00015.